Transport, Outer Membrane Porin in Escherichia coli str. K-12 substr. MG1655 (part 2 of 2)
Subsystem of eco_Lim_v1 (matthewmoore1/Limonene-Project), a genome-scale metabolic model of Escherichia coli str. K-12 substr. MG1655. It holds 268 reactions and 7 genes.
The model file names no subsystems; reactions are grouped by the subsystem or pathway that their identifiers have in BiGG, VMH, KEGG or MetaCyc, so a group may be only a fragment of its pathway.

133. Glycerol-3-phosphate transport via diffusion (extracellular to periplasm)
   Glycerol 3-phosphate [extracellular] <-> Glycerol 3-phosphate [periplasm]
   Genes: phoE or ompF or ompN or ompC

134. D-glycerate transport via diffusion (extracellular to periplasm)
   (R)-Glycerate [extracellular] <-> (R)-Glycerate [periplasm]
   Genes: phoE or ompF or ompN or ompC

135. glycolate transport via diffusion (extracellular to periplasm)
   Glycolate [extracellular] <-> Glycolate [periplasm]
   Genes: phoE or ompF or ompN or ompC

136. glycerol transport via diffusion (extracellular to periplasm)
   Glycerol [extracellular] <-> Glycerol [periplasm]
   Genes: phoE or ompF or ompN or ompC

137. Glycine transport via diffusion (extracellular to periplasm)
   Glycine [extracellular] <-> Glycine [periplasm]
   Genes: phoE or ompF or ompN or ompC

138. GMP transport via diffusion (extracellular to periplasm)
   GMP [extracellular] <-> GMP [periplasm]
   Genes: ompN or ompC or phoE or ompF

139. guanosine transport via diffusion (extracellular to periplasm)
   Guanosine [extracellular] <-> Guanosine [periplasm]
   Genes: phoE or ompF or ompN or ompC

140. glutathione (ox) transport via diffusion (extracellular to periplasm)
   Oxidized glutathione [extracellular] <-> Oxidized glutathione [periplasm]
   Genes: phoE or ompF or ompN or ompC

141. glutathione transport via diffusion (extracellular to periplasm)
   Reduced glutathione [extracellular] <-> Reduced glutathione [periplasm]
   Genes: phoE or ompF or ompN or ompC

142. GTP transport via diffusion (extracellular to periplasm)
   GTP [extracellular] <-> GTP [periplasm]
   Genes: phoE or ompF or ompN or ompC

143. hydrogen peroxide transport via diffusion (external)
   Hydrogen peroxide [extracellular] <-> Hydrogen peroxide [periplasm]
   Genes: phoE or ompF or ompN or ompC

144. H2O transport via diffusion (extracellular to periplasm)
   H2O [extracellular] <-> H2O [periplasm]
   Genes: ompA or ompL or ompC or phoE or ompG or ompN or ompF (can also be spontaneous)

145. h2s transport via diffusion (extracellular to periplasm)
   Hydrogen sulfide [extracellular] <-> Hydrogen sulfide [periplasm]
   Genes: phoE or ompF or ompN or ompC

146. hydrogen transport via diffusion (extracellular to periplasm)
   H2 [extracellular] <-> H2 [periplasm]
   Genes: phoE or ompF or ompN or ompC

147. 3-hydroxycinnamic acid transport via diffusion (extracellular to periplasm)
   3-hydroxycinnamic acid [extracellular] <-> 3-hydroxycinnamic acid [periplasm]
   Genes: phoE or ompF or ompN or ompC

148. mercury (Hg+2) transport via diffusion (extracellular to periplasm)
   Hg2+ [extracellular] <-> Hg2+ [periplasm]
   Genes: phoE or ompF or ompN or ompC

149. L-histidine transport via diffusion (extracellular to periplasm)
   L-Histidine [extracellular] <-> L-Histidine [periplasm]
   Genes: phoE or ompF or ompN or ompC

150. L-homoserine transport via diffusion (extracellular to periplasm)
   L-Homoserine [extracellular] <-> L-Homoserine [periplasm]
   Genes: phoE or ompF or ompN or ompC

151. 3-(3-hydroxyphenyl)propionate transport via diffusion (extracellular to periplasm)
   3-(3-hydroxy-phenyl)propionate [extracellular] <-> 3-(3-hydroxy-phenyl)propionate [periplasm]
   Genes: ompF or ompN or ompC or phoE

152. Hexanoate transport via diffusion (extracellular to periplasm)
   Hexanoate (n-C6:0) [extracellular] <-> Hexanoate (n-C6:0) [periplasm]
   Genes: ompC or phoE or ompF or ompN

153. Hypoxanthine transport via diffusion (extracellular to periplasm)
   Hypoxanthine [extracellular] <-> Hypoxanthine [periplasm]
   Genes: phoE or ompF or ompN or ompC

154. proton transport via diffusion (extracellular to periplasm)
   H+ [extracellular] <-> H+ [periplasm]
   Genes: ompF or ompN or ompC or phoE

155. L-idonate transport via diffusion (extracellular to periplasm)
   L-Idonate [extracellular] <-> L-Idonate [periplasm]
   Genes: phoE or ompF or ompN or ompC

156. L-isoleucine transport via diffusion (extracellular to periplasm)
   L-Isoleucine [extracellular] <-> L-Isoleucine [periplasm]
   Genes: phoE or ompF or ompN or ompC

157. IMP transport via diffusion (extracellular to periplasm)
   IMP [extracellular] <-> IMP [periplasm]
   Genes: phoE or ompF or ompN or ompC

158. Indole transport via diffusion (extracellular to periplasm)
   Indole [extracellular] <-> Indole [periplasm]
   Genes: phoE or ompF or ompN or ompC

159. inositol transport via diffusion (extracellular to periplasm)
   myo-Inositol [extracellular] <-> myo-Inositol [periplasm]
   Genes: phoE or ompF or ompN or ompC

160. isethionate transport via diffusion (extracellular to periplasm)
   Isethionic acid [extracellular] <-> Isethionic acid [periplasm]
   Genes: phoE or ompF or ompN or ompC

161. potassium transport via diffusion (extracellular to periplasm)
   potassium [extracellular] <-> potassium [periplasm]
   Genes: phoE or ompF or ompN or ompC

162. L-alanyl-D-glutamate transport via diffusion (extracellular to periplasm)
   L-alanine-D-glutamate [extracellular] <-> L-alanine-D-glutamate [periplasm]
   Genes: ompC or ompN or phoE or ompF

163. L-alanyl-L-glutamate transport via diffusion (extracellular to periplasm)
   L-alanine-L-glutamate [extracellular] <-> L-alanine-L-glutamate [periplasm]
   Genes: ompC or ompN or phoE or ompF

164. Lactose transport via diffusion (extracellular to periplasm)
   Lactose [extracellular] <-> Lactose [periplasm]
   Genes: phoE or ompF or ompN or ompC

165. L-leucine transport via diffusion (extracellular to periplasm)
   L-Leucine [extracellular] <-> L-Leucine [periplasm]
   Genes: phoE or ompF or ompN or ompC

166. lipoate transport via diffusion (extracellular to periplasm)
   Lipoate [extracellular] <-> Lipoate [periplasm]
   Genes: ompN or ompC or ompF or phoE

167. L-lysine transport via diffusion (extracellular to periplasm)
   L-Lysine [extracellular] <-> L-Lysine [periplasm]
   Genes: phoE or ompF or ompN or ompC

168. L-Lyxose transport via diffusion (extracellular to periplasm)
   L-Lyxose [extracellular] <-> L-Lyxose [periplasm]
   Genes: phoE or ompF or ompN or ompC

169. D-Malate transport via diffusion (extracellular to periplasm)
   D-Malate [extracellular] <-> D-Malate [periplasm]
   Genes: ompC or ompN or phoE or ompF

170. Malate transport via diffusion (extracellular to periplasm)
   L-Malate [extracellular] <-> L-Malate [periplasm]
   Genes: phoE or ompF or ompN or ompC

171. Mannose 6-phosphate transport via diffusion (extracellular to periplasm)
   D-Mannose 6-phosphate [extracellular] <-> D-Mannose 6-phosphate [periplasm]
   Genes: phoE or ompF or ompN or ompC

172. 2-O-alpha-mannosyl-D-glycerate transport via diffusion (extracellular to periplasm)
   2(alpha-D-Mannosyl)-D-glycerate [extracellular] <-> 2(alpha-D-Mannosyl)-D-glycerate [periplasm]
   Genes: phoE or ompF or ompN or ompC

173. D-mannose transport via diffusion (extracellular to periplasm)
   D-Mannose [extracellular] <-> D-Mannose [periplasm]
   Genes: phoE or ompF or ompN or ompC

174. melibiose transport via diffusion (extracellular to periplasm)
   Melibiose [extracellular] <-> Melibiose [periplasm]
   Genes: phoE or ompF or ompN or ompC

175. Methanol transport via diffusion (extracellular to periplasm)
   Methanol [extracellular] <-> Methanol [periplasm]
   Genes: ompN or ompF or ompC or phoE

176. D-methionine transport via diffusion (extracellular to periplasm)
   D-Methionine [extracellular] <-> D-Methionine [periplasm]
   Genes: phoE or ompF or ompN or ompC

177. L-methionine S-oxide diffusion (extracellular)
   L-Methionine Sulfoxide [extracellular] <-> L-Methionine Sulfoxide [periplasm]
   Genes: phoE or ompF or ompN or ompC

178. L-methionine R-oxide diffusion (extracellular)
   L-methionine-R-sulfoxide [extracellular] <-> L-methionine-R-sulfoxide [periplasm]
   Genes: phoE or ompF or ompN or ompC

179. L-methionine transport via diffusion (extracellular to periplasm)
   L-Methionine [extracellular] <-> L-Methionine [periplasm]
   Genes: phoE or ompF or ompN or ompC

180. magnesium (Mg+2) transport via diffusion (extracellular to periplasm)
   magnesium [extracellular] <-> magnesium [periplasm]
   Genes: phoE or ompF or ompN or ompC

181. Minocycline transport via diffusion (extracellular to periplasm)
   minocycline [extracellular] <-> minocycline [periplasm]
   Genes: ompN or ompC or ompF or phoE

182. S-methyl-L-methionine transport via diffusion (extracellular to periplasm)
   S-Methyl-L-methionine [extracellular] <-> S-Methyl-L-methionine [periplasm]
   Genes: phoE or ompF or ompN or ompC

183. mannitol transport via diffusion (extracellular to periplasm)
   D-Mannitol [extracellular] <-> D-Mannitol [periplasm]
   Genes: phoE or ompF or ompN or ompC

184. Manganese (Mn+2) transport via diffusion (extracellular to periplasm)
   Mn2+ [extracellular] <-> Mn2+ [periplasm]
   Genes: phoE or ompF or ompN or ompC

185. molybdate transport via diffusion (extracellular to periplasm)
   Molybdate [extracellular] <-> Molybdate [periplasm]
   Genes: phoE or ompF or ompN or ompC

186. methanesulfonate transport via diffusion (extracellular to periplasm)
   methanesulfonate [extracellular] <-> methanesulfonate [periplasm]
   Genes: phoE or ompF or ompN or ompC

187. nitrious oxide transport via diffusion (extracellular to periplasm)
   Nitrous oxide [extracellular] <-> Nitrous oxide [periplasm]
   Genes: phoE or ompF or ompN or ompC

188. Nicotinic acid transport via diffusion (extracellular to periplasm)
   Nicotinate [extracellular] <-> Nicotinate [periplasm]
   Genes: phoE or ompF or ompN or ompC

189. sodium transport via diffusion (extracellular to periplasm)
   Sodium [extracellular] <-> Sodium [periplasm]
   Genes: phoE or ompF or ompN or ompC

190. ammonia transport via diffusion (extracellular to periplasm)
   Ammonium [extracellular] <-> Ammonium [periplasm]
   Genes: phoE or ompF or ompN or ompC

191. nickel transport via diffusion (extracellular to periplasm)
   nickel [extracellular] <-> nickel [periplasm]
   Genes: phoE or ompF or ompN or ompC

192. NMN transport via diffusion (extracellular to periplasm)
   NMN [extracellular] <-> NMN [periplasm]
   Genes: phoE or ompF or ompN or ompC

193. nitrite transport via diffusion (extracellular to periplasm)
   Nitrite [extracellular] <-> Nitrite [periplasm]
   Genes: phoE or ompF or ompN or ompC

194. nitrate transport via diffusion (extracellular to periplasm)
   Nitrate [extracellular] <-> Nitrate [periplasm]
   Genes: ompN or phoE or ompF or ompC

195. nitric oxide transport via diffusion (extracellular to periplasm)
   Nitric oxide [extracellular] <-> Nitric oxide [periplasm]
   Genes: phoE or ompF or ompN or ompC

196. superoxide anion transport via diffusion (extracellular to periplasm)
   Superoxide anion [extracellular] <-> Superoxide anion [periplasm]
   Genes: ompN or ompC or phoE or ompF

197. oxygen transport via diffusion (extracellular to periplasm)
   O2 [extracellular] <-> O2 [periplasm]
   Genes: phoE or ompF or ompN or ompC

198. Octanoate transport via diffusion (extracellular to periplasm)
   octanoate (n-C8:0) [extracellular] <-> octanoate (n-C8:0) [periplasm]
   Genes: phoE or ompF or ompN or ompC

199. ornithine transport via diffusion (extracellular to periplasm)
   Ornithine [extracellular] <-> Ornithine [periplasm]
   Genes: phoE or ompF or ompN or ompC

200. Orotate transport via diffusion (extracellular to periplasm)
   Orotate [extracellular] <-> Orotate [periplasm]
   Genes: ompC or ompN or ompF or phoE

201. phenethylacetaldehyde transport via diffusion (extracellular to periplasm)
   Phenylacetaldehyde [extracellular] <-> Phenylacetaldehyde [periplasm]
   Genes: phoE or ompF or ompN or ompC

202. phenethylamine transport via diffusion (extracellular to periplasm)
   Phenethylamine [extracellular] <-> Phenethylamine [periplasm]
   Genes: phoE or ompF or ompN or ompC

203. L-phenylalanine transport via diffusion (extracellular to periplasm)
   L-Phenylalanine [extracellular] <-> L-Phenylalanine [periplasm]
   Genes: phoE or ompF or ompN or ompC

204. phosphate transport via diffusion (extracellular to periplasm)
   Phosphate [extracellular] <-> Phosphate [periplasm]
   Genes: phoE or ompF or ompN or ompC

205. Pantothenate transport via diffusion (extracellular to periplasm)
   (R)-Pantothenate [extracellular] <-> (R)-Pantothenate [periplasm]
   Genes: phoE or ompF or ompN or ompC

206. propanal transport via diffusion (extracellular to periplasm)
   Propanal [extracellular] <-> Propanal [periplasm]
   Genes: phoE or ompF or ompN or ompC

207. propionate transport via diffusion
   Propionate (n-C3:0) [extracellular] <-> Propionate (n-C3:0) [periplasm]
   Genes: ompN or ompF or ompC or phoE

208. 3-phenylpropionate transport via diffusion (extracellular to periplasm)
   Phenylpropanoate [extracellular] <-> Phenylpropanoate [periplasm]
   Genes: phoE or ompF or ompN or ompC

209. Phosphonate transport via diffusion (extracellular to periplasm)
   Phosphonate [extracellular] <-> Phosphonate [periplasm]
   Genes: phoE or ompF or ompN or ompC

210. L-Prolinylglycine transport via diffusion (extracellular to periplasm)
   L-Prolinylglycine [extracellular] <-> L-Prolinylglycine [periplasm]
   Genes: phoE or ompF or ompN or ompC

211. L-proline transport via diffusion (extracellular to periplasm)
   L-Proline [extracellular] <-> L-Proline [periplasm]
   Genes: ompN or ompC or phoE or ompF

212. psicoselysine transporter via diffusion (extracellular)
   psicoselysine [extracellular] <-> psicoselysine [periplasm]
   Genes: ompC or ompN or phoE or ompF

213. phospho-L-serine transport via diffusion (extracellular to periplasm)
   O-Phospho-L-serine [extracellular] <-> O-Phospho-L-serine [periplasm]
   Genes: phoE or ompF or ompN or ompC

214. putrescine transport via diffusion (extracellular to periplasm)
   Putrescine [extracellular] <-> Putrescine [periplasm]
   Genes: phoE or ompF or ompN or ompC

215. pyridoxamine transport via diffusion (extracellular)
   Pyridoxamine [extracellular] <-> Pyridoxamine [periplasm]
   Genes: ompC or ompF or ompN or phoE

216. pyridoxine transport via diffusion (extracellular)
   Pyridoxine [extracellular] <-> Pyridoxine [periplasm]
   Genes: ompC or ompF or ompN or phoE

217. pyridoxal transport via diffusion (extracellular)
   Pyridoxal [extracellular] <-> Pyridoxal [periplasm]
   Genes: ompC or ompF or ompN or phoE

218. pyruvate transport via diffusion (extracellular to periplasm)
   Pyruvate [extracellular] <-> Pyruvate [periplasm]
   Genes: phoE or ompF or ompN or ompC

219. Quinate transport via diffusion (extracellular to periplasm)
   Quinate [extracellular] <-> Quinate [periplasm]
   Genes: ompC or ompN or phoE or ompF

220. Ribose 5-phosphate transport via diffusion (extracellular to periplasm)
   alpha-D-Ribose 5-phosphate [extracellular] <-> alpha-D-Ribose 5-phosphate [periplasm]
   Genes: phoE or ompF or ompN or ompC

221. ribose transport via diffusion (extracellular to periplasm)
   D-Ribose [extracellular] <-> D-Ribose [periplasm]
   Genes: phoE or ompF or ompN or ompC

222. L-rhamnose transport via diffusion (extracellular to periplasm)
   L-Rhamnose [extracellular] <-> L-Rhamnose [periplasm]
   Genes: ompC or phoE or ompF or ompN

223. D-sorbitol transport via diffusion (extracellular to periplasm)
   D-Sorbitol [extracellular] <-> D-Sorbitol [periplasm]
   Genes: phoE or ompF or ompN or ompC

224. selenate transport via diffusion (extracellular to periplasm)
   Selenate [extracellular] <-> Selenate [periplasm]
   Genes: ompN or ompF or ompC or phoE

225. L-serine transport via diffusion (extracellular to periplasm)
   L-Serine [extracellular] <-> L-Serine [periplasm]
   Genes: phoE or ompF or ompN or ompC

226. shikimate transport via diffusion (extracellular to periplasm)
   Shikimate [extracellular] <-> Shikimate [periplasm]
   Genes: phoE or ompF or ompN or ompC

227. selenite transport via diffusion (extracellular to periplasm)
   selenite [extracellular] <-> selenite [periplasm]
   Genes: ompN or ompF or ompC or phoE

228. SO2 transport via diffusion (extracellular to periplasm)
   sulfur dioxide [extracellular] <-> sulfur dioxide [periplasm]
   Genes: phoE or ompF or ompN or ompC

229. sulfite transport via diffusion (extracellular to periplasm)
   Sulfite [extracellular] <-> Sulfite [periplasm]
   Genes: phoE or ompF or ompN or ompC

230. sulfate transport via diffusion (extracellular to periplasm)
   Sulfate [extracellular] <-> Sulfate [periplasm]
   Genes: phoE or ompF or ompN or ompC

231. spermidine transport via diffusion (extracellular to periplasm)
   Spermidine [extracellular] <-> Spermidine [periplasm]
   Genes: phoE or ompF or ompN or ompC

232. succinate transport via diffusion (extracellular to periplasm)
   Succinate [extracellular] <-> Succinate [periplasm]
   Genes: phoE or ompF or ompN or ompC

233. sucrose transport transport via diffusion (extracellular to periplasm)
   Sucrose [extracellular] <-> Sucrose [periplasm]
   Genes: phoE or ompF or ompN or ompC

234. sulfoaceate transport via diffusion (extracellular to periplasm)
   sulfoacetate [extracellular] <-> sulfoacetate [periplasm]
   Genes: ompN or ompC or phoE or ompF

235. D-tartrate transport via diffusion (extracellular to periplasm)
   D-tartrate [extracellular] <-> D-tartrate [periplasm]
   Genes: ompN or ompC or phoE or ompF

236. Tartrate transport via diffusion (extracellular to periplasm)
   L-tartrate [extracellular] <-> L-tartrate [periplasm]
   Genes: phoE or ompF or ompN or ompC

237. taurine transport via diffusion (extracellular to periplasm)
   Taurine [extracellular] <-> Taurine [periplasm]
   Genes: phoE or ompF or ompN or ompC

238. Thiocyanate transport via diffusion (extracellular to periplasm)
   Thiocyanate [extracellular] <-> Thiocyanate [periplasm]
   Genes: phoE or ompF or ompN or ompC

239. thymidine transport via diffusion (extracellular to periplasm)
   Thymidine [extracellular] <-> Thymidine [periplasm]
   Genes: phoE or ompF or ompN or ompC

240. Thiamine transport via diffusion (extracellular to periplasm)
   Thiamin [extracellular] <-> Thiamin [periplasm]
   Genes: phoE or ompF or ompN or ompC

241. phospho-L-threonine transport via diffusion (extracellular to periplasm)
   L-Threonine O-3-phosphate [extracellular] <-> L-Threonine O-3-phosphate [periplasm]
   Genes: phoE or ompF or ompN or ompC

242. L-threonine transport via diffusion (extracellular to periplasm)
   L-Threonine [extracellular] <-> L-Threonine [periplasm]
   Genes: phoE or ompF or ompN or ompC

243. thymine transport via diffusion (extracellular to periplasm)
   Thymine [extracellular] <-> Thymine [periplasm]
   Genes: ompF or ompN or ompC or phoE

244. Trimethylamine N-oxide transport via diffusion (extracellular to periplasm)
   Trimethylamine N-oxide [extracellular] <-> Trimethylamine N-oxide [periplasm]
   Genes: phoE or ompF or ompN or ompC

245. Trimethylamine transport via diffusion (extracellular to periplasm)
   trimethylamine [extracellular] <-> trimethylamine [periplasm]
   Genes: phoE or ompF or ompN or ompC

246. trehalose transport via diffusion (extracellular to periplasm)
   Trehalose [extracellular] <-> Trehalose [periplasm]
   Genes: phoE or ompF or ompN or ompC

247. L-tryptophan transport via diffusion (extracellular to periplasm)
   L-Tryptophan [extracellular] <-> L-Tryptophan [periplasm]
   Genes: phoE or ompF or ompN or ompC

248. thiosulfate transport via diffusion (extracellular to periplasm)
   Thiosulfate [extracellular] <-> Thiosulfate [periplasm]
   Genes: phoE or ompF or ompN or ompC

249. Tetracycline transport via diffusion (extracellular to periplasm)
   tetracycline [extracellular] <-> tetracycline [periplasm]
   Genes: ompN or ompC or ompF or phoE

250. tungstate transport via diffusion (extracellular to periplasm)
   tungstate [extracellular] <-> tungstate [periplasm]
   Genes: ompC or ompN or phoE or ompF

251. tyramine transport via diffusion (extracellular to periplasm)
   Tyramine [extracellular] <-> Tyramine [periplasm]
   Genes: phoE or ompF or ompN or ompC

252. phopho-L-tyrosine transport via diffusion (extracellular to periplasm)
   Phosphotyrosine [extracellular] <-> Phosphotyrosine [periplasm]
   Genes: ompC or phoE or ompF or ompN

253. L-tyrosine transport via diffusion (extracellular to periplasm)
   L-Tyrosine [extracellular] <-> L-Tyrosine [periplasm]
   Genes: phoE or ompF or ompN or ompC

254. UDP-N-acetyl-D-glucosamine transport via diffusion (extracellular to periplasm)
   UDP-N-acetyl-D-glucosamine [extracellular] <-> UDP-N-acetyl-D-glucosamine [periplasm]
   Genes: phoE or ompF or ompN or ompC

255. UDP-N-acetyl-D-galactosamine transport via diffusion (extracellular to periplasm)
   UDP-N-acetyl-D-galactosamine [extracellular] <-> UDP-N-acetyl-D-galactosamine [periplasm]
   Genes: phoE or ompF or ompN or ompC

256. UDPgalactose transport via diffusion (extracellular to periplasm)
   UDPgalactose [extracellular] <-> UDPgalactose [periplasm]
   Genes: phoE or ompF or ompN or ompC

257. UDP-D-glucuronate transport via diffusion (extracellular to periplasm)
   UDP-D-glucuronate [extracellular] <-> UDP-D-glucuronate [periplasm]
   Genes: phoE or ompF or ompN or ompC

258. UDPglucose transport via diffusion (extracellular to periplasm)
   UDPglucose [extracellular] <-> UDPglucose [periplasm]
   Genes: phoE or ompF or ompN or ompC

259. UMP transport via diffusion (extracellular to periplasm)
   UMP [extracellular] <-> UMP [periplasm]
   Genes: ompF or ompN or ompC or phoE

260. uracil transport via diffusion (extracellular to periplasm)
   Uracil [extracellular] <-> Uracil [periplasm]
   Genes: phoE or ompF or ompN or ompC

261. Urea transport via diffusion (extracellular to periplasm)
   Urea [extracellular] <-> Urea [periplasm]
   Genes: phoE or ompF or ompN or ompC

262. L-valine transport via diffusion (extracellular to periplasm)
   L-Valine [extracellular] <-> L-Valine [periplasm]
   Genes: phoE or ompF or ompN or ompC

263. xanthine transport via diffusion (extracellular to periplasm)
   Xanthine [extracellular] <-> Xanthine [periplasm]
   Genes: phoE or ompF or ompN or ompC

264. XMP transport via diffusion (extracellular to periplasm)
   Xanthosine 5'-phosphate [extracellular] <-> Xanthosine 5'-phosphate [periplasm]
   Genes: phoE or ompF or ompN or ompC

265. xanthosine transport via diffusion (extracellular to periplasm)
   Xanthosine [extracellular] <-> Xanthosine [periplasm]
   Genes: phoE or ompF or ompN or ompC

266. L-xylulose transport via diffusion (extracellular to periplasm)
   L-Xylulose [extracellular] <-> L-Xylulose [periplasm]
   Genes: phoE or ompF or ompN or ompC

267. D-xylose transport via diffusion (extracellular to periplasm)
   D-Xylose [extracellular] <-> D-Xylose [periplasm]
   Genes: phoE or ompF or ompN or ompC

268. zinc (Zn+2) transport via diffusion (extracellular to periplasm)
   Zinc [extracellular] <-> Zinc [periplasm]
   Genes: phoE or ompF or ompN or ompC